One subsystem of SRR9220670.asm1 (Gibbons-Lab/2021_microbiome_course_data), a genome-scale metabolic model of an organism or community that the file does not name: 6 reactions and 3 genes.
The model file names no subsystems; reactions are grouped by the subsystem or pathway that their identifiers have in BiGG, VMH, KEGG or MetaCyc, so a group may be only a fragment of its pathway.

reaction | equation | compartment | EC | gene rule | PMID
Iron transport from ferric dicitrate via ABC system  periplasm | ATP [cytosol] + Fe(III)dicitrate [periplasm] + H2O [cytosol] -> ADP [cytosol] + Fe(III)dicitrate [cytosol] + H+ [cytosol] + Phosphate [cytosol] | several | - | k141_31_37 and k141_52_26 | -
Ferric dicitrate chelation | 2 Citrate + Iron (Fe3+) <-> Fe(III)dicitrate | cytosol | - | none (spontaneous) | -
Ferrypioverdine  Pputida specific  Ton dependent transport | Ferrypyoverdine P putida KT2440 specific [extracellular space] + H+ [periplasm] -> Ferrypyoverdine P putida KT2440 specific [periplasm] + H+ [cytosol] | several | - | - | -
Ferrypyoverdine  dissociation reduction  Pputida specific | 2 Ferrypyoverdine P putida KT2440 specific + Reduced pyrroloquinoline-quinone <-> 2 Fe2+ + 2 H+ + Pyrroloquinoline-quinone + 2 Pyoverdine P putida specific | periplasm | - | - | -
Pyoverdine export system | ATP [cytosol] + H2O [cytosol] + Pyoverdine P putida specific [periplasm] -> ADP [cytosol] + H+ [cytosol] + Phosphate [cytosol] + Pyoverdine P putida specific [extracellular space] | several | - | k141_52_4 | -
Ferripyoverdine complex formation  P putida KT2440 specific | Iron (Fe3+) + Pyoverdine P putida specific <-> Ferrypyoverdine P putida KT2440 specific | extracellular space | - | none (spontaneous) | -

Subsystem: Iron uptake and metabolism